One subsystem of AGORA2 Bordetella hinzii OH87 BAL007II, a genome-scale metabolic model of Bordetella hinzii OH87 BAL007II, version 2.01: 8 reactions and 10 genes.

- Fe2+ + Protoporphyrin -> 2 H+ + Protoheme in the cytosol. Ferrochelatase, Cytosol, encoded by g.240068.CDS.983.
- L-Glutamate 1-semialdehyde <-> 5-Amino-4-oxopentanoate in the cytosol. glutamate-1-semialdehyde aminotransferase (EC 5.4.3.8), encoded by g.240068.CDS.3918 or g.240068.CDS.3325.
- 2 5-Amino-4-oxopentanoate -> 2 H2O + H+ + Porphobilinogen in the cytosol. Porphobilinogen Synthase (EC 4.2.1.24), encoded by g.240068.CDS.2637.
- H2O + 4 Porphobilinogen -> Hydroxymethylbilane + 4 Ammonium in the cytosol. Hydroxymethylbilane Synthase (EC 2.5.1.61, 4.3.1.8), encoded by g.240068.CDS.1012.
- Hydroxymethylbilane -> H2O + Uroporphyrinogen III in the cytosol. Uroporphyrinogen-Iii Synthase (EC 4.2.1.75), encoded by g.240068.CDS.1126 or (g.240068.CDS.1128 or g.240068.CDS.529).
- 4 H+ + Uroporphyrinogen III -> 4 CO2 + Coproporphyrinogen III in the cytosol. Uroporphyrinogen Decarboxylase (Uroporphyrinogen Iii) (EC 4.1.1.37), encoded by g.240068.CDS.2934.
- Coproporphyrinogen III + 2 H+ + O2 -> 2 CO2 + 2 H2O + Protoporphyrinogen IX in the cytosol. Coproporphyrinogen Oxidase (O2 Required) (EC 1.3.3.3), encoded by g.240068.CDS.4364.
- UroporphyrinogenI + 4 H+ -> 4 CO2 + Coproporphyrinogen I in the cytosol. uroporphyrinogen decarboxylase (uroporphyrinogen I) (EC 4.1.1.37), encoded by g.240068.CDS.2934.

Genes: g.240068.CDS.4364, g.240068.CDS.983, g.240068.CDS.3918, g.240068.CDS.3325, g.240068.CDS.1012, g.240068.CDS.2637, g.240068.CDS.1126, g.240068.CDS.1128, g.240068.CDS.529, g.240068.CDS.2934

Subsystem: Heme synthesis